One subsystem of blankName (kaist-sbml/BtaSBML2964), a genome-scale metabolic model of Homo sapiens: 32 reactions and 15 genes.

reaction | equation | compartment | EC | gene rule | PMID
MAR02305 | H+ + malonyl-CoA + oleoyl-CoA -> 3-oxo-11-cis-eicosenoyl-CoA + CO2 + CoA | cytosol | 2.3.1.199 | ELOVL5 or ELOVL1 or ELOVL4 or ELOVL3 or ELOVL7 or ELOVL6 or ELOVL2 | 10970790
MAR02307 | 3-oxo-11-cis-eicosenoyl-CoA + H+ + NADPH -> 3(S)-hydroxy-11-cis-eicosenoyl-CoA + NADP+ | cytosol | 1.1.1.330 | HSD17B12 | 10970790
MAR02309 | 3(S)-hydroxy-11-cis-eicosenoyl-CoA -> H2O + trans,cis-2,11-eicosadienoyl-CoA | cytosol | 4.2.1.134 | HACD3 or HIGD2A or HACD1 or HACD4 or HACD2 | 10970790
MAR02311 | H+ + NADPH + trans,cis-2,11-eicosadienoyl-CoA -> (11Z)-eicosenoyl-CoA + NADP+ | cytosol | 1.3.1.93 | TECR or TECRL | 10970790
MAR02315 | (11Z)-eicosenoyl-CoA + H+ + malonyl-CoA -> 3-oxo-13cis-docosenoyl-CoA + CO2 + CoA | cytosol | 2.3.1.199 | ELOVL5 or ELOVL1 or ELOVL4 or ELOVL3 or ELOVL7 or ELOVL6 or ELOVL2 | 10970790
MAR02317 | 3-oxo-13cis-docosenoyl-CoA + H+ + NADPH -> 3(S)-hydroxy-13-cis-docosenoyl-CoA + NADP+ | cytosol | 1.1.1.330 | HSD17B12 | 10970790
MAR02319 | 3(S)-hydroxy-13-cis-docosenoyl-CoA -> H2O + trans,cis-2,13-docosadienoyl-CoA | cytosol | 4.2.1.134 | HACD3 or HIGD2A or HACD1 or HACD4 or HACD2 | 10970790
MAR02321 | H+ + NADPH + trans,cis-2,13-docosadienoyl-CoA -> (13Z)-docosenoyl-CoA + NADP+ | cytosol | 1.3.1.93 | TECR or TECRL | 10970790
MAR02324 | (13Z)-docosenoyl-CoA + H+ + malonyl-CoA -> 3-oxo-cis-15-tetracosaenoyl-CoA + CO2 + CoA | cytosol | 2.3.1.199 | ELOVL5 or ELOVL1 or ELOVL4 or ELOVL3 or ELOVL7 or ELOVL6 or ELOVL2 | 10970790
MAR02326 | 3-oxo-cis-15-tetracosaenoyl-CoA + H+ + NADPH -> 3(S)-hydroxy-cis-15-tetracosaenoyl-CoA + NADP+ | cytosol | 1.1.1.330 | HSD17B12 | 10970790
MAR02328 | 3(S)-hydroxy-cis-15-tetracosaenoyl-CoA -> H2O + trans,cis-2,15-tetracosadienoyl-CoA | cytosol | 4.2.1.134 | HACD3 or HIGD2A or HACD1 or HACD4 or HACD2 | 10970790
MAR02330 | H+ + NADPH + trans,cis-2,15-tetracosadienoyl-CoA -> (15Z)-tetracosenoyl-CoA + NADP+ | cytosol | 1.3.1.93 | TECR or TECRL | 10970790
MAR02332 | (15Z)-tetracosenoyl-CoA + H+ + malonyl-CoA -> 3-oxo-hexacosenoyl-CoA + CO2 + CoA | cytosol | 2.3.1.199 | ELOVL5 or ELOVL1 or ELOVL4 or ELOVL3 or ELOVL7 or ELOVL6 or ELOVL2 | 10970790
MAR02334 | 3-oxo-hexacosenoyl-CoA + H+ + NADPH -> 3(S)-hydroxy-hexacosenoyl-CoA + NADP+ | cytosol | 1.1.1.330 | HSD17B12 | 10970790
MAR02336 | 3(S)-hydroxy-hexacosenoyl-CoA -> H2O + trans,cis-2,17-hexacosadienoyl-CoA | cytosol | 4.2.1.134 | HACD3 or HIGD2A or HACD1 or HACD4 or HACD2 | 10970790
MAR02338 | H+ + NADPH + trans,cis-2,17-hexacosadienoyl-CoA -> hexacosenoyl-CoA + NADP+ | cytosol | 1.3.1.93 | TECR or TECRL | 10970790
MAR02342 | cis-vaccenoyl-CoA + H+ + malonyl-CoA -> 3-oxo-13-cis-eicosenoyl-CoA + CO2 + CoA | cytosol | 2.3.1.199 | ELOVL5 or ELOVL1 or ELOVL4 or ELOVL3 or ELOVL7 or ELOVL6 or ELOVL2 | 10970790
MAR02343 | 3-oxo-13-cis-eicosenoyl-CoA + H+ + NADPH -> 3(S)-hydroxy-13-cis-eicosenoyl-CoA + NADP+ | cytosol | 1.1.1.330 | HSD17B12 | 10970790
MAR02344 | 3(S)-hydroxy-13-cis-eicosenoyl-CoA -> H2O + trans,cis-2,13-eicosadienoyl-CoA | cytosol | 4.2.1.134 | HACD3 or HIGD2A or HACD1 or HACD4 or HACD2 | 10970790
MAR02345 | H+ + NADPH + trans,cis-2,13-eicosadienoyl-CoA -> (13Z)-eicosenoyl-CoA + NADP+ | cytosol | 1.3.1.93 | TECR or TECRL | 10970790
MAR02347 | (7Z)-octadecenoyl-CoA + H+ + malonyl-CoA -> 3-oxo-9-cis-eicosenoyl-CoA + CO2 + CoA | cytosol | 2.3.1.199 | ELOVL5 or ELOVL1 or ELOVL4 or ELOVL3 or ELOVL7 or ELOVL6 or ELOVL2 | 10970790
MAR02348 | 3-oxo-9-cis-eicosenoyl-CoA + H+ + NADPH -> 3(S)-hydroxy-9-cis-eicosenoyl-CoA + NADP+ | cytosol | 1.1.1.330 | HSD17B12 | 10970790
MAR02349 | 3(S)-hydroxy-9-cis-eicosenoyl-CoA -> H2O + trans,cis-2,9-eicosadienoyl-CoA | cytosol | 4.2.1.134 | HACD3 or HIGD2A or HACD1 or HACD4 or HACD2 | 10970790
MAR02350 | H+ + NADPH + trans,cis-2,9-eicosadienoyl-CoA -> 9-eicosenoyl-CoA + NADP+ | cytosol | 1.3.1.93 | TECR or TECRL | 10970790
MAR02353 | 9-eicosenoyl-CoA + H+ + malonyl-CoA -> 3-oxo-11cis-docosenoyl-CoA + CO2 + CoA | cytosol | 2.3.1.199 | ELOVL5 or ELOVL1 or ELOVL4 or ELOVL3 or ELOVL7 or ELOVL6 or ELOVL2 | 10970790
MAR02354 | 3-oxo-11cis-docosenoyl-CoA + H+ + NADPH -> 3(S)-hydroxy-11-cis-docosenoyl-CoA + NADP+ | cytosol | 1.1.1.330 | HSD17B12 | 10970790
MAR02355 | 3(S)-hydroxy-11-cis-docosenoyl-CoA -> H2O + trans,cis-2,11-docosadienoyl-CoA | cytosol | 4.2.1.134 | HACD3 or HIGD2A or HACD1 or HACD4 or HACD2 | 10970790
MAR02356 | H+ + NADPH + trans,cis-2,11-docosadienoyl-CoA -> (11Z)-docosenoyl-CoA + NADP+ | cytosol | 1.3.1.93 | TECR or TECRL | 10970790
MAR02361 | (6Z,9Z)-octadecadienoyl-CoA + H+ + malonyl-CoA -> 3-oxo-eicosadienoyl-CoA + CO2 + CoA | cytosol | 2.3.1.199 | ELOVL5 or ELOVL1 or ELOVL4 or ELOVL3 or ELOVL7 or ELOVL6 or ELOVL2 | 10970790
MAR02362 | 3-oxo-eicosadienoyl-CoA + H+ + NADPH -> 3(S)-hydroxy-3-oxo-eicosadienoyl-CoA + NADP+ | cytosol | 1.1.1.330 | HSD17B12 | 10970790
MAR02363 | 3(S)-hydroxy-3-oxo-eicosadienoyl-CoA -> H2O + trans,cis-2,8,11-eicosatrienoyl-CoA | cytosol | 4.2.1.134 | HACD3 or HIGD2A or HACD1 or HACD4 or HACD2 | 10970790
MAR02364 | H+ + NADPH + trans,cis-2,8,11-eicosatrienoyl-CoA -> (8Z,11Z)-eicosadienoyl-CoA + NADP+ | cytosol | 1.3.1.93 | TECR or TECRL | 10970790

Subsystem: Fatty acid biosynthesis (unsaturated)